AGORA2 Lactobacillus fermentum CECT 5716: Vitamin B12 metabolism
Organism: Lactobacillus fermentum CECT 5716
12 reactions and 2 genes.
Reactions are grouped by the subsystem they have in other AGORA2 strains.

1. adenosylcobinamide amidohydrolase, EC 3.5.1.90
   adenosyl-cobyric acid + 1-Aminopropan-2-ol <-> Adenosyl cobinamide + Water  (cytoplasm)
   Genes: FA028_RS03350 [WP_003681559.1]

2. Adenosyl cobinamide kinase, EC 2.7.1.156
   Adenosyl cobinamide + ATP -> Adenosyl cobinamide phosphate + ADP + proton  (cytoplasm)
   Genes: LC40_RS08885

3. Adenosyl cobinamide phosphate guanyltransferase, EC 2.7.1.156
   Adenosyl cobinamide phosphate + GTP + proton -> Adenosine-GDP-cobinamide + Diphosphate  (cytoplasm)

4. Adenosylcobalamin 5-phosphate synthase, EC 3.1.3.73
   Adenosine-GDP-cobinamide + N1-(alpha-D-ribosyl)-5,6-dimethylbenzimidazole -> Adenosylcobalamin + GMP + proton  (cytoplasm)

5. Adenosyl cobinamide kinase (GTP), EC 2.7.1.156
   Adenosyl cobinamide + GTP -> Adenosyl cobinamide phosphate + GDP + proton  (cytoplasm)
   Genes: LC40_RS08885

6. Cobinamide adenyltransferase, EC 2.5.1.17
   ATP + Cobinamide + proton <-> Adenosyl cobinamide + triphosphate(5-)  (cytoplasm)

7. Oxygen Independent coproporphyrinogen-III oxidase, EC 1.3.99.22
   2 S-Adenosyl-L-methionine + Coproporphyrinogen III -> 2 Carbon dioxide + 2 5-Deoxyadenosine + 2 L-methionine + Protoporphyrinogen IX  (cytoplasm)

8. protoporphyrinogen oxidase (anaerobic), EC 1.3.3.4
   3 Fumarate + Protoporphyrinogen IX -> Protoporphyrin + 3 Succinate  (cytoplasm)

9. alpha-ribazole 5-phosphate phosphatase, EC 3.1.3.-
   N1-(5-Phospho-alpha-D-ribosyl)-5,6-dimethylbenzimidazole + Water -> hydrogenphosphate + N1-(alpha-D-ribosyl)-5,6-dimethylbenzimidazole  (cytoplasm)

10. uroporphyrinogen methyltransferase, EC 2.1.1.107
   2 S-Adenosyl-L-methionine + Uroporphyrinogen III -> 2 S-Adenosyl-L-homocysteine + dihydrosirohydrochlorin + proton  (cytoplasm)

11. sirohydrochlorin dehydrogenase (NAD), EC 1.3.1.76, 2.1.1.107
   dihydrosirohydrochlorin + Nicotinamide adenine dinucleotide -> proton + Nicotinamide adenine dinucleotide - reduced + sirohydrochlorin  (cytoplasm)

12. sirohydrochlorin ferrochelatase, EC 2.1.1.107, 1.3.1.76, 4.99.1.4
   Fe2+ + sirohydrochlorin -> 3 proton + Siroheme  (cytoplasm)

Genes: FA028_RS03350, LC40_RS08885